Organism: Caenorhabditis elegans
Category: Metabolic

Summary:
A triglyceride (TG, triacylglycerol, TAG, or triacylglyceride) is an ester derived from glycerol and three fatty acids. Triglycerides are the main constituents of body fat in humans and other animals, as well as vegetable fat (Wikipedia). De novo biosynthesis of triglycerides is also known as the phosphatidic acid pathway. All membrane-localized enzymes are coloured dark green in the image. First, dihydroxyacetone phosphate (or glycerone phosphate) from glycolysis is used by the cytoplasmic enzyme glycerol-3-phosphate dehydrogenase [NAD(+)] to synthesize sn-glycerol 3-phosphate. Second, the mitochondrial outer membrane enzyme glycerol-3-phosphate acyltransferase esterifies an acyl-group to the sn-1 position of sn-glycerol 3-phosphate to form 1-acyl-sn-glycerol 3-phosphate (lysophosphatidic acid or LPA). The next three steps are localized to the endoplasmic reticulum membrane. The enzyme 1-acyl-sn-glycerol-3-phosphate acyltransferase converts LPA into phosphatidic acid (1,2-diacyl-sn-glycerol 3-phosphate) by esterifying an acyl-group to the sn-2 position of the glycerol backbone. Next, phosphatidate phosphatase catalyzes the conversion of phosphatidic acid into diacylglycerol. Last, the enzyme diacylglycerol O-acyltransferase synthesizes triacylglycerol from diacylglycerol and a fatty acyl-CoA.

Steps:
1. NADH + Dihydroxyacetone phosphate + Hydrogen Ion => NAD + Glycerol 3-phosphate; catalysed by Glycerol-3-phosphate dehydrogenase [NAD(+)], cytoplasmic (gpdh-2)
2. Palmityl-CoA + Glycerol 3-phosphate => Coenzyme A + LPA(16:0/0:0); catalysed by Probable glycerol-3-phosphate acyltransferase, mitochondrial (acl-6)
3. Transport: LPA(16:0/0:0) [Mitochondrial Outer Membrane] => LPA(16:0/0:0) [Endoplasmic Reticulum Membrane]
4. Linoleoyl-CoA + LPA(16:0/0:0) => Coenzyme A + PA(16:0/18:2(9Z,12Z)); catalysed by Putative 1-acyl-sn-glycerol-3-phosphate acyltransferase acl-1 (acl-1)
5. Water + PA(16:0/18:2(9Z,12Z)) => DG(16:0/18:2(9Z,12Z)/0:0) + Phosphate; catalysed by LiPIN (Mammalian lipodystrophy associated) homolog (lpin-1)
6. Eicosapentaenoyl-CoA + DG(16:0/18:2(9Z,12Z)/0:0) => Coenzyme A + TG(16:0/18:2(9Z,12Z)/20:5(5Z,8Z,11Z,14Z,17Z)); catalysed by O-acyltransferase (mboa-2)

Linked pathways:
Glycolysis via Dihydroxyacetone phosphate

Proteins:
Probable glycerol-3-phosphate dehydrogenase 2 (gpdh-2, P34517); O-acyltransferase (mboa-2, Q9NCE1); LiPIN (Mammalian lipodystrophy associated) homolog (lpin-1, Q9XXT5); Putative 1-acyl-sn-glycerol-3-phosphate acyltransferase acl-1 (acl-1, Q93841); Probable glycerol-3-phosphate acyltransferase, mitochondrial (acl-6, Q22949)

Metabolites:
Coenzyme A; DG(16:0/18:2(9Z,12Z)/0:0); Dihydroxyacetone phosphate; Eicosapentaenoyl-CoA; Glycerol 3-phosphate; Hydrogen Ion; LPA(16:0/0:0); Linoleoyl-CoA; NAD; NADH; PA(16:0/18:2(9Z,12Z)); Palmityl-CoA; Phosphate; TG(16:0/18:2(9Z,12Z)/20:5(5Z,8Z,11Z,14Z,17Z)); Water

Pathway: De Novo Triacylglycerol Biosynthesis TG(16:0/18:2(9Z,12Z)/20:5(5Z,8Z,11Z,14Z,17Z)) (SMP0085807, PW086826)